One subsystem of Model Exported from COBRA Toolbox (emilpaulitz/PCM), a genome-scale metabolic model of an organism or community that the file does not name: 26 reactions and 37 genes.

- Adenosine 5-triphosphate + Aspartate → Adenosine 5-diphosphate + Aspartyl-4-phosphate in the chloroplast. ATP:L-aspartate 4-phosphotransferase (EC 2.7.2.4), encoded by LOC120067707 or LOC120079677 or lcl_NC_052360.1_prot_XP_038875179.1_1079 or lcl_NC_052360.1_prot_XP_038875180.1_1080.
- NADP+ + Orthophosphate + Aspartate 4-semialdehyde ⇌ NADPH + H+, proton + Aspartyl-4-phosphate in the chloroplast. L-Aspartate-4-semialdehyde:NADP+ oxidoreductase (phosphorylating) (EC 1.2.1.11), encoded by LOC120080826.
- alpha-Ketoglutarate, 2-Oxoglutarate + H+, proton + Cysteine ⇌ Glutamate + Mercaptopyruvate in the chloroplast. L-Cysteine:2-oxoglutarate aminotransferase (EC 2.6.1.1), encoded by LOC120070262 or LOC120073366 or LOC120074959 or lcl_NC_052352.1_prot_XP_038883998.1_34 or lcl_NC_052352.1_prot_XP_038883999.1_33.
- alpha-Ketoglutarate, 2-Oxoglutarate + O-Phosphoserine ⇌ Glutamate + 3-Phosphohydroxypyruvate in the chloroplast. 3-Phosphoserine:2-oxoglutarate aminotransferase (EC 2.6.1.52), encoded by LOC120091825 or lcl_NC_052359.1_prot_XP_038905895.1_274.
- alpha-Ketoglutarate, 2-Oxoglutarate + H+, proton + L-Cysteate ⇌ Glutamate + 3-Sulfopyruvate in the chloroplast. L-cysteate:2-oxoglutarate aminotransferase (EC 2.6.1.1), encoded by LOC120070262 or LOC120073366 or LOC120074959 or lcl_NC_052352.1_prot_XP_038883998.1_34 or lcl_NC_052352.1_prot_XP_038883999.1_33 or lcl_NC_052357.1_prot_XP_038897549.1_2426.
- alpha-Ketoglutarate, 2-Oxoglutarate + H+, proton + 3-Sulfino-L-alanine ⇌ Glutamate + 3-Sulfinylpyruvate in the chloroplast. 3-sulfino-L-alanine:2-oxoglutarate aminotransferase (EC 2.6.1.1), encoded by LOC120070262 or LOC120073366 or LOC120074959 or lcl_NC_052352.1_prot_XP_038883998.1_34 or lcl_NC_052352.1_prot_XP_038883999.1_33 or lcl_NC_052357.1_prot_XP_038897549.1_2426.
- alpha-Ketoglutarate, 2-Oxoglutarate + H+, proton + Cysteine ⇌ Glutamate + Mercaptopyruvate in the chloroplast. L-cysteine:2-oxoglutarate aminotransferase (EC 2.6.1.1), encoded by LOC120070262 or LOC120073366 or LOC120074959 or lcl_NC_052352.1_prot_XP_038883998.1_34 or lcl_NC_052352.1_prot_XP_038883999.1_33 or lcl_NC_052357.1_prot_XP_038897549.1_2426.
- NAD+ + 3-Phosphoglycerate ⇌ NADH + H+, proton + 3-Phosphohydroxypyruvate in the chloroplast. 3-Phospho-D-glycerate:NAD+ 2-oxidoreductase (EC 1.1.1.95), encoded by LOC120072203 or lcl_NC_052349.1_prot_XP_038880544.1_1691.
- NAD+ + Homoserine ⇌ NADH + H+, proton + Aspartate 4-semialdehyde in the chloroplast. L-Homoserine:NAD+ oxidoreductase (EC 1.1.1.3), encoded by LOC120079677.
- NADP+ + Homoserine ⇌ NADPH + H+, proton + Aspartate 4-semialdehyde in the chloroplast. L-homoserine:NADP+ oxidoreductase (EC 1.1.1.3), encoded by LOC120079677.
- H+, proton + Hydrosulfide + O-Phosphoserine → Orthophosphate + Cysteine in the chloroplast. O-phospho-L-serine:hydrogen-sulfide 2-amino-2-carboxyethyltransferase (EC 2.5.1.47), encoded by LOC120081312 or LOC120089862 or lcl_NC_052355.1_prot_XP_038891996.1_1942 or lcl_NC_052355.1_prot_XP_038891997.1_1943.
- H2O, water + Cysteine → Ammonia + Pyruvate + H+, proton + Hydrosulfide in the chloroplast. L-cysteine hydrogen-sulfide-lyase (deaminating; pyruvate-forming) (EC 4.4.1.1, 4.4.1.13, 4.4.1.28), encoded by LOC120075731 or lcl_NC_052352.1_prot_XP_038885295.1_1578.
- H2O, water + L-Cystine ⇌ Ammonia + Pyruvate + Thiocysteine in the chloroplast. L-cystine thiocysteine-lyase (deaminating; pyruvate-forming) (EC 4.4.1.1, 4.4.1.13), encoded by LOC120075731 or lcl_NC_052352.1_prot_XP_038885295.1_1578.
- Homoserine + Succinyl-CoA ⇌ CoA + 4 H+, proton + O-Succinyl-L-homoserine in the chloroplast. succinyl-CoA:L-homoserine O-succinyltransferase (EC 2.3.1.46), encoded by unknown gene.
- Adenosine 5-triphosphate + H+, proton + 5-Methylthio-D-ribose → Adenosine 5-diphosphate + S-Methyl-5-thio-D-ribose 1-phosphate in the chloroplast. ATP:S5-methyl-5-thio-D-ribose 1-phosphotransferase (EC 2.7.1.100), encoded by Potri.009G094800 or Potri.001G299700. Evidence and GPR from Uniprot or BRENDA
- Hydrosulfide + O-Acetyl-L-serine → Acetate + Cysteine in the chloroplast. O3-acetyl-L-serine:hydrogen-sulfide 2-amino-2-carboxyethyltransferase; (EC 2.5.1.47), encoded by LOC120081312 or LOC120089862 or lcl_NC_052355.1_prot_XP_038891996.1_1942 or lcl_NC_052355.1_prot_XP_038891997.1_1943.
- Cysteine + O-Phosphohomoserine → Orthophosphate + Cystathionine in the chloroplast. CTH synthase (EC 2.5.1.48), no gene assigned.
- H2O, water + Cystathionine → Ammonia + Pyruvate + Homocysteine in the chloroplast. L-cystathionine L-homocysteine-lyase (deaminating; pyruvate-forming) (EC 4.4.1.13), encoded by lcl_NC_052352.1_prot_XP_038885295.1_1578.
- Homocysteine + 5-Methyltetrahydropteroyltri-L-glutamate → L-Methionine + Tetrahydropteroyltri-L-glutamate in the chloroplast. 5-Methyltetrahydropteroyltri-L-glutamate:L-homocysteine S-methyltransferase (EC 2.1.1.14), encoded by LOC120071349 or lcl_NC_052350.1_prot_XP_038879499.1_1694 or lcl_NC_052359.1_prot_XP_038904556.1_2865 or lcl_NC_052359.1_prot_XP_038904797.1_1563.
- Cysteine → D-Cysteine in the chloroplast. cysteine racemase (EC 5.1.1.10), encoded by unknown gene. Evidence and GPR from Uniprot or BRENDA
- Adenosine 5-triphosphate + Homoserine → Adenosine 5-diphosphate + H+, proton + O-Phosphohomoserine in the chloroplast. H-Ser kinase (EC 2.7.1.39), encoded by LOC120078761.
- S-Methyl-5-thio-D-ribulose 1-phosphate → H2O, water + 2,3-Diketo-5-methylthiopentyl-1-phosphate in the chloroplast. S-methyl-5-thio-D-ribulose-1-phosphate hydro-lyase (EC 4.2.1.109), encoded by KAF6260595.1 or KAF8058093.1. Evidence and GPR from Uniprot or BRENDA
- H2O, water + 5'-Methylthioadenosine → Adenine + 5-Methylthio-D-ribose in the chloroplast. methylthioadenosine methylthioribohydrolase (EC 3.2.2.16, 3.2.2.9), encoded by Potri.004G167200 or Potri.019G050200. Evidence and GPR from Uniprot or BRENDA
- H2O, water + 2-Hydroxy-3-keto-5-methylthiopentenyl-1-phosphate → Orthophosphate + 2 H+, proton + 1,2-Dihydroxy-5-(methylthio)pent-1-en-3-one in the chloroplast. 2-hydroxy-5-(methylthio)-3-oxopent-1-enyl phosphate phosphohydrolase (EC 3.1.3.77, 3.1.3.87), encoded by Potri.011G118132 or Potri.011G118066 or Potri.001G399000. Evidence and GPR from Uniprot or BRENDA
- H2O, water + Adenosylhomocysteine → Homocysteine + Adenosine in the chloroplast. S-adenosyl-L-homocysteine hydrolase (EC 3.13.2.1), encoded by Potri.001G320500 or Potri.017G059400. Evidence and GPR from Uniprot or BRENDA
- 2,3-Diketo-5-methylthiopentyl-1-phosphate → 2-Hydroxy-3-keto-5-methylthiopentenyl-1-phosphate in the chloroplast. 2,3-diketo-5-methylthiopentyl-1-phosphate keto---enol-isomerase (EC 3.1.3.77, 5.3.2.5), encoded by Potri.011G118132 or Potri.011G118066 or Potri.001G399000. Evidence and GPR from Uniprot or BRENDA

Genes: LOC120067707, LOC120079677, lcl_NC_052360.1_prot_XP_038875179.1_1079, lcl_NC_052360.1_prot_XP_038875180.1_1080, LOC120075731, lcl_NC_052352.1_prot_XP_038885295.1_1578, LOC120070262, LOC120073366, LOC120074959, lcl_NC_052352.1_prot_XP_038883998.1_34, lcl_NC_052352.1_prot_XP_038883999.1_33, LOC120081312, LOC120089862, lcl_NC_052355.1_prot_XP_038891996.1_1942, lcl_NC_052355.1_prot_XP_038891997.1_1943, LOC120072203, lcl_NC_052349.1_prot_XP_038880544.1_1691, LOC120080826, LOC120091825, lcl_NC_052359.1_prot_XP_038905895.1_274, LOC120071349, lcl_NC_052350.1_prot_XP_038879499.1_1694, lcl_NC_052359.1_prot_XP_038904556.1_2865, lcl_NC_052359.1_prot_XP_038904797.1_1563, LOC120078761, lcl_NC_052357.1_prot_XP_038897549.1_2426, KAF6260595.1, KAF8058093.1, Potri.004G167200, Potri.019G050200, Potri.011G118132, Potri.011G118066, Potri.001G399000, Potri.009G094800, Potri.001G299700, Potri.001G320500, Potri.017G059400

Subsystem: Cysteine and methionine metabolism